Pathway: Histidine metabolism - Yersinia ruckeri Big Creek 74 (serotype O2)
KEGG pathway yrb00340
Organism: Yersinia ruckeri Big Creek 74 (serotype O2) (Prokaryotes > Bacteria > Enterobacteria > Yersinia)
The steps and any description are KEGG's general ones. This genome's genes are matched to them by orthology.
Class: Metabolism > Amino acid metabolism

[Histidine biosynthesis, PRPP => histidine (module M00026, complete in this genome)]
1) 5-Phospho-alpha-D-ribose 1-diphosphate <=> 1-(5-Phospho-D-ribosyl)-ATP. 1-(5-Phospho-D-ribosyl)-ATP + Diphosphate <=> ATP + 5-Phospho-alpha-D-ribose 1-diphosphate (R01071, EC 2.4.2.17). Catalysed by ATP phosphoribosyltransferase: hisG (UGYR_16180).
2) 1-(5-Phospho-D-ribosyl)-ATP => Phosphoribosyl-AMP. 1-(5-Phospho-D-ribosyl)-ATP + H2O <=> Phosphoribosyl-AMP + Diphosphate (R04035, EC 3.6.1.31). Catalysed by phosphoribosyl-AMP cyclohydrolase / phosphoribosyl-ATP pyrophosphohydrolase: UGYR_16145.
3) Phosphoribosyl-AMP => 5-(5-Phospho-D-ribosylaminoformimino)-1-(5-phosphoribosyl)-imidazole-4-carboxamide. Phosphoribosyl-AMP + H2O <=> 5-(5-Phospho-D-ribosylaminoformimino)-1-(5-phosphoribosyl)-imidazole-4-carboxamide (R04037, EC 3.5.4.19). Catalysed by phosphoribosyl-AMP cyclohydrolase / phosphoribosyl-ATP pyrophosphohydrolase: UGYR_16145.
4) 5-(5-Phospho-D-ribosylaminoformimino)-1-(5-phosphoribosyl)-imidazole-4-carboxamide <=> N-(5'-Phospho-D-1'-ribulosylformimino)-5-amino-1-(5''-phospho-D-ribosyl)-4-imidazolecarboxamide (R04640, EC 5.3.1.16). Catalysed by phosphoribosylformimino-5-aminoimidazole carboxamide ribotide isomerase: UGYR_16155.
5) N-(5'-Phospho-D-1'-ribulosylformimino)-5-amino-1-(5''-phospho-D-ribosyl)-4-imidazolecarboxamide => D-erythro-1-(Imidazol-4-yl)glycerol 3-phosphate. N-(5'-Phospho-D-1'-ribulosylformimino)-5-amino-1-(5''-phospho-D-ribosyl)-4-imidazolecarboxamide + L-Glutamine <=> D-erythro-1-(Imidazol-4-yl)glycerol 3-phosphate + 1-(5'-Phosphoribosyl)-5-amino-4-imidazolecarboxamide + L-Glutamate (R04558, EC 4.3.2.10). Catalysed by imidazole glycerol-phosphate synthase subunit HisF: UGYR_16150; imidazole glycerol-phosphate synthase subunit HisH: hisH (UGYR_16160).
6) D-erythro-1-(Imidazol-4-yl)glycerol 3-phosphate => 3-(Imidazol-4-yl)-2-oxopropyl phosphate. D-erythro-1-(Imidazol-4-yl)glycerol 3-phosphate <=> 3-(Imidazol-4-yl)-2-oxopropyl phosphate + H2O (R03457, EC 4.2.1.19). Catalysed by imidazoleglycerol-phosphate dehydratase / histidinol-phosphatase: UGYR_16165.
7) 3-(Imidazol-4-yl)-2-oxopropyl phosphate <=> L-Histidinol phosphate. L-Histidinol phosphate + 2-Oxoglutarate <=> 3-(Imidazol-4-yl)-2-oxopropyl phosphate + L-Glutamate (R03243, EC 2.6.1.9). Catalysed by histidinol-phosphate aminotransferase: UGYR_16170.
8) L-Histidinol phosphate => L-Histidinol. L-Histidinol phosphate + H2O <=> L-Histidinol + Orthophosphate (R03013, EC 3.1.3.15). Catalysed by imidazoleglycerol-phosphate dehydratase / histidinol-phosphatase: UGYR_16165.
9) L-Histidinol => L-Histidinal. L-Histidinol + NAD+ <=> L-Histidinal + NADH + H+ (R03012, EC 1.1.1.23). Catalysed by histidinol dehydrogenase: hisD (UGYR_16175).
10) L-Histidinal => L-Histidine. L-Histidinal + H2O + NAD+ <=> L-Histidine + NADH + H+ (R01163, EC 1.1.1.23). Catalysed by histidinol dehydrogenase: hisD.

[Histidine degradation, histidine => N-formiminoglutamate => glutamate (module M00045, complete in this genome)]
1) L-Histidine => Urocanate. L-Histidine <=> Urocanate + Ammonia (R01168, EC 4.3.1.3). Catalysed by histidine ammonia-lyase: UGYR_10610.
2) Urocanate => 4-Imidazolone-5-propanoate. 4-Imidazolone-5-propanoate <=> Urocanate + H2O (R02914, EC 4.2.1.49). Catalysed by urocanate hydratase: UGYR_10605.
3) 4-Imidazolone-5-propanoate => N-Formimino-L-glutamate. 4-Imidazolone-5-propanoate + H2O <=> N-Formimino-L-glutamate (R02288, EC 3.5.2.7). Catalysed by imidazolonepropionase: UGYR_00600.
4) N-Formimino-L-glutamate => N-Formyl-L-glutamate. N-Formimino-L-glutamate + H2O <=> N-Formyl-L-glutamate + Ammonia (R02286, EC 3.5.3.13). Catalysed by formimidoylglutamate deiminase: UGYR_00610.
5) N-Formyl-L-glutamate => L-Glutamate. N-Formyl-L-glutamate + H2O <=> Formate + L-Glutamate (R00525, EC 3.5.1.68). Catalysed by N-formylglutamate deformylase: UGYR_00595.

[Modules complete in this genome]
* Histidine biosynthesis, PRPP => histidine (M00026)
* Histidine degradation, histidine => N-formiminoglutamate => glutamate (M00045)
